Folate metabolism in Enterococcus faecalis B1005
Subsystem of AGORA2 Enterococcus faecalis B1005, a genome-scale metabolic model of Enterococcus faecalis B1005, version 2.01. It holds 22 reactions and 15 genes.

- chorismate + L-glutamine => 4-amino-4-deoxychorismate + L-glutamate in the cytosol. 4-amino-4-deoxychorismate synthase (EC 2.6.1.85), no gene assigned. MetaNetX MNXR30623.
- 4-amino-4-deoxychorismate => 4-Aminobenzoate + H+ + Pyruvate in the cytosol. 4-aminobenzoate synthase (EC 4.1.3.38), no gene assigned. MetaNetX MNXR467.
- 2-Amino-4-hydroxy-6-hydroxymethyl-7,8-dihydropteridine + 4-Aminobenzoate => Dihydropteroate + H2O in the cytosol. dihydropteroate synthase (EC 2.5.1.15), encoded by SMW_RS19370. MetaNetX MNXR1587.
- ATP + Dihydropteroate + L-glutamate => ADP + 7,8-Dihydrofolate + H+ + phosphate in the cytosol. dihydrofolate synthase (EC 6.3.2.12), encoded by 1157378.3.2887_11_19.peg. MetaNetX MNXR32670.
- 7,8-Dihydrofolate + NADP+ <=> Folate + NADPH in the cytosol. dihydrofolate reductase (EC 1.5.1.3), encoded by SMW_RS11180. MetaNetX MNXR2269.
- 7,8-Dihydrofolate + H+ + NADPH <=> NADP+ + 5,6,7,8-Tetrahydrofolate in the cytosol. Dihydrofolate Reductase (EC 1.5.1.3), encoded by 1157378.3.1652_12.peg or 1157378.3.295_12.peg. Rhea 15012; KEGG R00939; MetaNetX MNXR97401.
- ATP + L-glutamate + 5,6,7,8-Tetrahydrofolate => ADP + H+ + phosphate + Tetrahydrofolyl-[Glu](2) in the cytosol. TetrahydrofolateL-glutamate gamma-ligase (ADP-forming) (EC 6.3.2.17), encoded by 1157378.3.2887_11_19.peg. MetaNetX MNXR82872.
- ATP + Formate + 5,6,7,8-Tetrahydrofolate => 10-Formyltetrahydrofolate + ADP + phosphate in the cytosol. Formate-Tetrahydrofolate Ligase (EC 6.3.2.17), encoded by SMW_RS11880. MetaNetX MNXR2319.
- 10-Formyltetrahydrofolate + ATP + 4 L-glutamate => 10-formyltetrahydrofolate-[Glu](5) + ADP + 3 H2O + H+ + phosphate in the cytosol. Folylpolyglutamate Synthetase (10Fthf) (EC 6.3.2.17), encoded by SMW_RS17460 and SMW_RS17460. MetaNetX MNXR81305.
- H2O + 5,10-Methenyltetrahydrofolate <=> 10-Formyltetrahydrofolate + H+ in the cytosol. Methenyltetrahydrofolate Cyclohydrolase (EC 3.5.4.9), encoded by SMW_RS11880 or (SMW_RS08195 and SMW_RS08195). Rhea 23703; KEGG R01655; MetaNetX MNXR101748.
- 2-Amino-4-hydroxy-6-hydroxymethyl-7,8-dihydropteridine diphosphate + 4-Aminobenzoate => Dihydropteroate + Diphosphate in the cytosol. dihydropteroate synthase (EC 2.5.1.15), encoded by 1157378.3.3265.peg. MetaNetX MNXR69004.
- 7,8-dihydroneopterin 3-triphosphate(4-) + 3 H2O => Dihydroneopterin + 2 H+ + 3 phosphate in the cytosol. alkaline phosphatase (Dihydroneopterin) (EC 3.1.3.1), encoded by SMW_RS18030. MetaNetX MNXR603.
- Dihydroneopterin => 2-Amino-4-hydroxy-6-hydroxymethyl-7,8-dihydropteridine + glycolaldehyde in the cytosol. dihydroneopterin aldolase (EC 4.1.2.25), encoded by 1157378.3.3269_7.peg. MetaNetX MNXR1567.
- 2-Amino-4-hydroxy-6-hydroxymethyl-7,8-dihydropteridine + ATP => 2-Amino-4-hydroxy-6-hydroxymethyl-7,8-dihydropteridine diphosphate + AMP + H+ in the cytosol. 2-amino-4-hydroxy-6-hydroxymethyldihydropteridine diphosphokinase (EC 2.7.6.3), encoded by 1157378.3.3268.peg. MetaNetX MNXR55638.
- meso-2,6-Diaminoheptanedioate + H2O + NADP+ <=> H+ + L-2-Amino-6-oxopimelate + NADPH + Ammonium in the cytosol. Meso-diaminopimelate D-dehydrogenase (EC 1.4.1.16), encoded by 1157378.3.1584.peg. MetaNetX MNXR93769.
- 5-formyltetrahydrofolate(2-) + ATP => ADP + 5,10-Methenyltetrahydrofolate + phosphate in the cytosol. 5-Formethyltetrahydrofolate Cyclo-Ligase (EC 6.3.3.2), encoded by SMW_RS16765. Rhea 10491; KEGG R02301; MetaNetX MNXR99668.
- 5,10-Methylenetetrahydrofolate + NADP+ <=> 5,10-Methenyltetrahydrofolate + NADPH in the cytosol. Methylenetetrahydrofolate Dehydrogenase (NADP) (EC 1.5.1.5), encoded by SMW_RS08195 and SMW_RS08195. Rhea 22815; KEGG R01220; MetaNetX MNXR101749.
- 5-Methyltetrahydrofolate + NADP+ <=> 2 H+ + 5,10-Methylenetetrahydrofolate + NADPH in the cytosol. methylenetetrahydrofolate reductase NADPH2 (EC 1.5.1.20), no gene assigned. MetaNetX MNXR3645.
- GTP + H2O => Formamidopyrimidine nucleoside triphosphate in the cytosol. GTP 7, 8-8, 9-Dihydrolase (EC 3.5.4.16), encoded by SMW_RS19380. MetaNetX MNXR2834.
- Formamidopyrimidine nucleoside triphosphate + H2O => 2,5-Diaminopyrimidine nucleoside triphosphate + Formate + H+ in the cytosol. Formamidopyrimidine Nucleoside Triphosphate 7, 8-8, 9-Dihydrolase (EC 3.5.4.16), encoded by SMW_RS19380. MetaNetX MNXR85297.
- 2,5-Diaminopyrimidine nucleoside triphosphate => 2,5-Diamino-6-(5-triphosphoryl-3,4-trihydroxy-2-oxopentyl)- amino-4-oxopyrimidine in the cytosol. GTP 7, 8-8, 9-Dihydrolase (EC 3.5.4.16), encoded by SMW_RS19380. MetaNetX MNXR74388.
- 7,8-dihydroneopterin 3-triphosphate(4-) + H2O => 2,5-Diamino-6-(5-triphosphoryl-3,4-trihydroxy-2-oxopentyl)- amino-4-oxopyrimidine in the cytosol. 2-Amino-4-Hydroxy-6- (Erythro-1, 2, 3-Trihydroxypropyl) Dihydropteridine Triphosphate 7, 8-8, 9-Dihydrolase (EC 3.5.4.16), encoded by SMW_RS19380. MetaNetX MNXR74304.

Genes: SMW_RS18030, 1157378.3.1584.peg, SMW_RS11180, 1157378.3.1652_12.peg, 1157378.3.295_12.peg, 1157378.3.2887_11_19.peg, 1157378.3.3269_7.peg, SMW_RS19370, 1157378.3.3265.peg, SMW_RS17460, SMW_RS16765, SMW_RS11880, 1157378.3.3268.peg, SMW_RS08195, SMW_RS19380